One subsystem of AGORA2 Lactobacillus animalis KCTC 3501, a genome-scale metabolic model of Lactobacillus animalis KCTC 3501, version 2.01: 29 reactions and 41 genes.
Reactions are grouped by the subsystem they have in other AGORA2 strains.

reaction | equation | compartment | EC | gene rule | PMID
6-phospho-beta-glucosidase | H2O + Salicin 6-phosphate -> 2-(Hydroxymethyl)phenol + D-Glucose 6-phosphate | cytoplasm | 3.2.1.86 | g.3735.peg.658 or g.3735.peg.951 or g.3735.peg.893 | -
alpha-D-Glucose 6-phosphate ketol-isomerase | D-Glucose 6-phosphate <-> beta-D-glucose 6-phosphate | cytoplasm | 5.3.1.9 | g.3735.peg.1119 | -
beta-D-Glucose 6-phosphate ketol-isomerase | beta-D-glucose 6-phosphate <-> D-Fructose 6-phosphate | cytoplasm | 5.3.1.9 | g.3735.peg.1119 | -
Phosphofructokinase | ATP + D-Fructose 6-phosphate -> ADP + D-Fructose 1,6-bisphosphate + H+ | cytoplasm | 2.7.1.11 | 930942.3.1010_22.peg | -
Fructose-Bisphosphate Aldolase | D-Fructose 1,6-bisphosphate <-> Dihydroxyacetone phosphate + Glyceraldehyde 3-phosphate | cytoplasm | 4.1.2.13 | 930942.3.38_5.peg | -
Triose-Phosphate Isomerase | Dihydroxyacetone phosphate <-> Glyceraldehyde 3-phosphate | cytoplasm | 5.3.1.1 | 930942.3.1179_45.peg | -
Glyceraldehyde-3-Phosphate Dehydrogenase | Glyceraldehyde 3-phosphate + NAD+ + phosphate <-> 3-Phospho-D-glyceroyl phosphate + H+ + NADH | cytoplasm | 1.2.1.12, 1.2.1.59 | 930942.3.1181_11.peg | -
Diphosphoglyceromutase | 3-Phospho-D-glyceroyl phosphate <-> 2,3-bisphosphonato-D-glycerate(5-) + H+ | cytoplasm | 5.4.2.4 | g.3735.peg.707 | -
Phosphoglycerate Kinase | 3-Phospho-D-glycerate + ATP <-> 3-Phospho-D-glyceroyl phosphate + ADP | cytoplasm | 2.7.2.3 | 930942.3.1180_30.peg | -
Glucose-6-Phosphate Isomerase | D-Glucose 6-phosphate <-> D-Fructose 6-phosphate | cytoplasm | 5.3.1.9 | 930942.3.29_27.peg | -
phosphoglucomutase | beta D-Glucose 1-phosphate <-> beta-D-glucose 6-phosphate | cytoplasm | 5.4.2.2 | g.3735.peg.585 or g.3735.peg.585 | -
Phosphoglucomutase | D-Glucose 1-phosphate <-> D-Glucose 6-phosphate | cytoplasm | 5.4.2.2, 5.4.2.5, 5.4.2.8 | g.3735.peg.585 | -
Salicin 6 phosphate glucohydrolase | H2O + Salicin 6-phosphate -> 2-(Hydroxymethyl)phenol + beta-D-glucose 6-phosphate | cytoplasm | 3.2.1.86 | g.3735.peg.658 or g.3735.peg.951 or g.3735.peg.893 or g.3735.peg.893 or g.3735.peg.951 or g.3735.peg.658 | -
Arbutin 6-phosphate glucohydrolase | Arbutin 6-phosphate + H2O -> D-Glucose 6-phosphate + Hydroquinone | cytoplasm | 3.2.1.86 | g.3735.peg.658 or g.3735.peg.893 or g.3735.peg.951 | -
Arbutin 6-phosphate glucohydrolase | Arbutin 6-phosphate + H2O -> beta-D-glucose 6-phosphate + Hydroquinone | cytoplasm | 3.2.1.86 | g.3735.peg.893 or g.3735.peg.951 or g.3735.peg.658 or g.3735.peg.951 or g.3735.peg.893 or g.3735.peg.658 | -
alcohol dehydrogenase (ethanol) | Ethanol + NAD+ <-> Acetaldehyde + H+ + NADH | cytoplasm | 1.1.1.1, 1.1.1.71 | g.3735.peg.493 or g.3735.peg.448 or g.3735.peg.354 or g.3735.peg.571 or g.3735.peg.981 or g.3735.peg.981 or g.3735.peg.571 or g.3735.peg.448 or g.3735.peg.493 or g.3735.peg.354 | -
6-phospho-beta-glucosidase | 6-Phospho-beta-D-glucosyl-(1,4)-D-glucose + H2O -> D-Glucose 6-phosphate + D-glucose | cytoplasm | 3.2.1.86 | g.3735.peg.893 or g.3735.peg.951 or g.3735.peg.658 or g.3735.peg.658 or g.3735.peg.893 or g.3735.peg.951 | -
aldose 1-epimerase (glucose), reversible | beta D-glucose <-> D-glucose | cytoplasm | 5.1.3.3 | g.3735.peg.1359 | -
Hexokinase (D-Glucose:ATP) | ATP + D-glucose -> ADP + D-Glucose 6-phosphate + H+ | cytoplasm | 2.7.1.1, 2.7.1.2 | 930942.3.peg.799 | -
Enolase | D-Glycerate 2-phosphate <-> H2O + Phosphoenolpyruvate | cytoplasm | 4.2.1.11 | 930942.3.1178_3.peg | -
Pyruvate Kinase | ADP + H+ + Phosphoenolpyruvate -> ATP + Pyruvate | cytoplasm | 2.7.1.40 | 930942.3.1009_36.peg | -
L-Lactate Dehydrogenase | L-lactate + NAD+ <-> H+ + NADH + Pyruvate | cytoplasm | 1.1.1.27 | g.3735.peg.1025 or g.3735.peg.1650 or g.3735.peg.800 or g.3735.peg.1025 or g.3735.peg.1650 or g.3735.peg.800 | -
fructose-1-phosphate kinase | ATP + D-Fructose 1-phosphate -> ADP + D-Fructose 1,6-bisphosphate + H+ | cytoplasm | 2.7.1.56 | 930942.3.peg.1686 | -
glucose-1-phosphate adenylyltransferase | ATP + D-Glucose 1-phosphate + H+ -> ADP alpha-D-glucoside(2-) + Diphosphate | cytoplasm | 2.7.7.27 | g.3735.peg.1253 and g.3735.peg.1614 | -
ATPD-glucose 6-phosphotransferase | ATP + beta D-glucose -> ADP + beta-D-glucose 6-phosphate + H+ | cytoplasm | 2.7.1.1 | g.3735.peg.1053 | -
pyruvate dehydrogenase (dihydrolipoamide) reversible | S-Acetyldihydrolipoamide + CoA <-> Acetyl-CoA + dihydrolipoamide | cytoplasm | 2.3.1.12 | g.3735.peg.330 | -
pyruvate dehydrogenase (dihydrolipoamide dehydrogenase) | dihydrolipoamide + NAD+ -> H+ + lipoamide + NADH | cytoplasm | 1.8.1.4 | g.3735.peg.203 or g.3735.peg.490 | -
Phosphofructokinase | ATP + D-Tagatose 6-phosphate -> ADP + H+ + D-Tagatose 1,6-biphosphate | cytoplasm | 2.7.1.11 | (g.3735.peg.121 and g.3735.peg.121) or g.3735.peg.105 or g.3735.peg.665 or g.3735.peg.925 or g.3735.peg.1330 | -
Phosphoglycerate Mutase | D-Glycerate 2-phosphate <-> 3-Phospho-D-glycerate | cytoplasm | 5.4.2.1, 5.4.2.11, 5.4.2.12 | 930942.3.246_33.peg or 930942.3.259_33.peg or 930942.3.271_33.peg or 930942.3.283_33.peg or 930942.3.532_33.peg | -

Subsystem: Glycolysis/gluconeogenesis